A KEGG organism pathway
Organism: Heyndrickxia coagulans DSM 1 = ATCC 7050 (Prokaryotes > Bacteria > Bacilli > Heyndrickxia)
Derived from the reference map by orthology, which does not show that the pathway is active here.

## Genes
* BF29_3159: glycosyl transferase 4 family protein [K02851; EC 2.7.8.33, 2.7.8.35]
* pgaC (BF29_1274): poly-beta-1,6 N-acetyl-D-glucosamine synthase [K11936; EC 2.4.1.-]
* icaD (BF29_1273): intracellular adhesion protein D [K21461]
* cysE (BF29_2393): serine O-acetyltransferase [K00640; EC 2.3.1.30]

Name of this pathway: Exopolysaccharide biosynthesis - Heyndrickxia coagulans DSM 1 = ATCC 7050
KEGG pathway bcoa00543
Class: Metabolism > Glycan biosynthesis and metabolism
